pyruvate fermentation to ethanol II in an organism or community that the file does not name
Subsystem of filtered-Reactions.tbl (DriesClose/Validation-PaRMMoSaHN), a genome-scale metabolic model of an organism or community that the file does not name. It holds 17 reactions and 5 genes.

1. Ethanol:NAD+ oxidoreductase, EC 1.1.1.1
   NAD + Ethanol ⇌ H+ + NADH + Acetaldehyde  (cytosol)
   Genes: KMAKEL_11665
   KEGG R00754; MetaNetX MNXR95725

2. Glycerol:NAD+ oxidoreductase, EC 1.1.1.1
   NAD + Glycerol ⇌ H+ + NADH + D-Glyceraldehyde  (cytosol)
   Genes: KMAKEL_11665
   KEGG R01036; MetaNetX MNXR95709

3. Retinol:NAD+ oxidoreductase, EC 1.1.1.1
   NAD + Retinol ⇌ H+ + NADH + Retinal  (cytosol)
   Genes: KMAKEL_11665
   KEGG R02124; MetaNetX MNXR103439

4. Propane-1,3-diol:NAD+ 1-oxidoreductase, EC 1.1.1.1
   H+ + NADH + Propanal ⇌ NAD + Optal  (cytosol)
   Genes: KMAKEL_07150 or KMAKEL_11665 or KMAKEL_13690 or KMAKEL_18435 or KMAKEL_18440
   KEGG R02377; MetaNetX MNXR95727

5. Phenylethylalcohol:NAD+ oxidoreductase, EC 1.1.1.1
   NAD + 2-phenylethanol ⇌ H+ + NADH + alpha-Tolualdehyde  (cytosol)
   Genes: KMAKEL_11665
   KEGG R02611; MetaNetX MNXR95722

6. 4-Hydroxyphenylethanol:NAD+ oxidoreductase, EC 1.1.1.1
   NAD + Tyrosol ⇌ H+ + NADH + 4-Hydroxyphenylacetaldehyde  (cytosol)
   Genes: KMAKEL_11665
   KEGG R04304; MetaNetX MNXR108795

7. rxn03282, EC 1.1.1.1
   NAD + 5beta-Cholestane-3alpha,7alpha,26-triol ⇌ H+ + NADH + 3alpha,7alpha-Dihydroxy-5beta-cholestan-26-al  (cytosol)
   Genes: KMAKEL_11665
   KEGG R04805; MetaNetX MNXR109129

8. 3,4-Dihydroxyphenylethyleneglycol:NAD+ oxidoreductase, EC 1.1.1.1
   NAD + 3,4-Dihydroxyphenylethyleneglycol ⇌ H+ + NADH + 3,4-Dihydroxymandelaldehyde  (cytosol)
   Genes: KMAKEL_11665
   KEGG R04880; MetaNetX MNXR94833

9. 3-Methylbutanol:NAD(P) oxidoreductase, EC 1.1.1.1
   NAD + Isoamyl alcohol ⇌ H+ + NADH + 3-Methylbutanal  (cytosol)
   Genes: KMAKEL_11665
   MetaNetX MNXR95720

10. 1-hydroxymethylnaphthalene:NAD+ oxidoreductase, EC 1.1.1.1
   NAD + 1-Naphthalenemethanol ⇌ H+ + NADH + 1-Naphthaldehyde  (cytosol)
   Genes: KMAKEL_11665
   KEGG R06917; MetaNetX MNXR110642

11. (2-naphthyl)methanol:NAD+ oxidoreductase, EC 1.1.1.1
   NAD + (2-Naphthyl)methanol ⇌ H+ + NADH + 2-Naphthaldehyde  (cytosol)
   Genes: KMAKEL_11665
   KEGG R06927; MetaNetX MNXR110652

12. Trichloroethanol:NAD+ oxidoreductase, EC 1.1.1.1
   H+ + NADH + Chloral hydrate → H2O + NAD + Trichloroethanol  (cytosol)
   Genes: KMAKEL_11665
   KEGG R07105; MetaNetX MNXR110813

13. alcophosphamide:NAD+ oxidoreductase, EC 1.1.1.1
   H+ + NADH + Aldophosphamide ⇌ NAD + Alcophosphamide  (cytosol)
   Genes: KMAKEL_11665
   KEGG R08281; MetaNetX MNXR111836

14. 2-phenyl-1,3-propanediol monocarbamate:NAD+ oxidoreductase, EC 1.1.1.1
   NAD + 2-Phenyl-1,3-propanediol monocarbamate ⇌ H+ + NADH + 3-Carbamoyl-2-phenylpropionaldehyde  (cytosol)
   Genes: KMAKEL_11665
   KEGG R08306; MetaNetX MNXR111858

15. 4-hydroxy-5-phenyltetrahydro-1,3-oxazin-2-one:NAD+ oxidoreductase, EC 1.1.1.1
   NAD + 4-Hydroxy-5-phenyltetrahydro-1,3-oxazin-2-one ⇌ H+ + NADH + 5-Phenyl-1,3-oxazinane-2,4-dione  (cytosol)
   Genes: KMAKEL_11665
   KEGG R08310; MetaNetX MNXR111862

16. trans-3-Chloro-2-propene-1-ol:NAD+ oxidoreductase, EC 1.1.1.1
   NAD + trans-3-Chloro-2-propene-1-ol ⇌ H+ + NADH + 3-Chloroallyl aldehyde  (cytosol)
   Genes: KMAKEL_11665
   KEGG R05233; MetaNetX MNXR109409

17. cis-3-Chloro-2-propene-1-ol:NAD+ oxidoreductase, EC 1.1.1.1
   NAD + cis-3-Chloro-2-propene-1-ol ⇌ H+ + NADH + cis-3-Chloroallyl aldehyde  (cytosol)
   Genes: KMAKEL_11665
   KEGG R05234; MetaNetX MNXR109410

Genes: KMAKEL_11665, KMAKEL_07150, KMAKEL_13690, KMAKEL_18435, KMAKEL_18440